Exchange and demand reactions in an organism or community that the file does not name
Subsystem of P1_H8 (Mvgnu/glyclact), a genome-scale metabolic model of an organism or community that the file does not name. It holds 446 reactions.

Boundary reactions, extracellular space, both ways: (R)-Propane-1,2-diol; 1,4-alpha-D-glucan; 1,5-Diaminopentane; 2',3'-Cyclic AMP; 2',3'-Cyclic CMP; 2',3'-Cyclic GMP; 2',3'-Cyclic UMP; 2,3-diaminopropionate; 2,5-diketo-D-gluconate; Meso-2,6-Diaminoheptanedioate; 2-Aminoethylphosphonate; 2-Dehydro-3-deoxy-D-gluconate; 2 Hydroxymethyl phenol; N 2 methyl 3 5 dinitrophenyl 4 methyl 3 5 dinitroaniline; 2-Oxobutanoate; D-Glycerate 2-phosphate; 2-Phosphoglycolate; 3,4-Dihydroxybenzoate; 3,4-Dihydroxyphenylacetaldehyde; N N bis 3 5 dinitrotolyl amine; 3 AMP; 3 CMP; Guanosine 3 phosphate; 3-hydroxycinnamic acid; 3 Hydroxyphenylacetic acid C8H8O3; 3-(3-hydroxy-phenyl)propionate; 3-Methylbutanoic acid; 3-Phospho-D-glycerate; 3 UMP; 4-Aminobutanoate; 4-aminobenzoyl-glutamate; 4-Hydroxy-benzyl alcohol; 4-Hydroxybenzaldehyde; 4-Hydroxybenzoate; 4 Hydroxyphenylacetic acid C8H8O3; 4-Hydroxyphenylacetaldehyde; 4-Hydroxyphenylacetate; 4-Hydroxy-L-threonine; 4 Oxopentanoate; 5-Aminopentanoate; 5-Dehydro-D-gluconate; 5-Methylthio-5-deoxy-D-ribulose 1-phosphate; 5-Methylthio-D-ribose; 6 Aminopenicillanic acid; L-alanine-D-glutamate-meso-2,6-diaminoheptanedioate-D-alanine; L-alanine-D-glutamate-meso-2,6-diaminoheptanedioate; L-alanine-D-glutamate; L-alanine-L-glutamate; L-Cysteate; 3 Hydroxy 4Z decenic acid; 4-aminobenzoate-glutamate; Acetate; Acetoacetate; Acetaldehyde; N-Acetyl-D-galactosamine 1-phosphate; N-Acetyl-D-galactosamine; N-Acetyl-D-glucosamine 1-phosphate; N-Acetyl-D-glucosamine; N-Acetyl-D-mannosamine; N-Acetylmuramate; N-Acetylneuraminate; Cis-Aconitate; O-Acetyl-L-serine; R Acetoin; Acetamide; Adenine; Adenosine; Agmatine; 2-Oxoglutarate; Beta-Alanine; Ala L asp L; Ala L glu L; Ala-L-Thr-L; D-Alanine; L-Alanine; Ala-Gln; Ala-His; Ala-Leu; D-Alanyl-D-alanine; L-alanylglycine; L alaninylhistidine; L alaninylleucine; L alaninylthreonine; L alaninyltryptophan; D-Allose; Allantoin; AMP; N-Acetyl-D-glucosamine(anhydrous)N-Acetylmuramic acid; Ampicillin; D Arabinose; L-Arabinose; Arbutin 6-phosphate; Arbutin; L-Arginine; L-Ascorbate; L-Asparagine; Arsenite; Arsenate; L-Aspartate; R R 2 3 Butanediol; Biotin; Butanol; Butyrate (n-C4:0); Butanesulfonate; Benzoate; Benzaldehyde; Benzyl alcohol; Calcium; Cadmium; Cellobiose; Cys Gly; Choline; Choline sulfate; Chsterol c; N,N'-diacetylchitobiose; Citrate; Chloride; Chloramphenicol; Carboxymycobactin T (R=8 carbon, final carbon is carboxyl group); CMP; CO2; Co2+; Creatine cytosol; L-Carnitine; Chromate; Cytosine; Crotonobetaine; Copper; Cu+; Hydrogen cyanide; Cyanate; D-Cysteine; L-Cysteine; Cytidine; Deoxyadenosine; DAMP; Decanoate (n-C10:0); DCMP; Deoxycytidine; Dodecanoate (n-C12:0); DGMP; Deoxyguanosine; Dihydroxyacetone; DIMP C10H12N4O7P; Deoxyinosine; Dimethyl sulfide; Dimethyl sulfoxide; Dopamine; Doxorubicin; Deoxyribose.

Boundary reactions, extracellular space, both ways: DTMP; DUMP; Deoxyuridine; 1-deoxy-D-xylulose; D-Xylonate; Enterochelin; Ethanolamine; Ethanesulfonate; Ethanesulfonate; Ethanol; D-Fructose 6-phosphate; Flavin adenine dinucleotide oxidized; Formaldehyde; Iron(III) chelated carboxymycobactin T (R=8 carbon, final carbon is carboxyl group); Fe2+; Iron (Fe3+); Fe(III)dicitrate; 2-3-dihydroxybenzoylserine trimer-Fe-III; Ferric 2,3-dihydroxybenzoylserine; Ferrypyoverdine P putida KT2440 specific; Fe-enterobactin; Generic ferrioxamine-Fe-III; Ferroxamine minus Fe(3); FMN C17H19N4O9P; Folate; Formate; Formamide; D-Fructose; Fructoselysine; D-Fructuronate; L-Fucose; Fumarate; Fusidic acid; D-Glucose 1-phosphate; Sn-Glycero-3-phosphocholine; Sn-Glycero-3-phosphoethanolamine; Glycerophosphoglycerol; Sn-Glycero-3-phospho-1-inositol; Glycerophosphoserine; D-Glucose 6-phosphate; Alpha-D-Galactose 1-phosphate; Beta D-Galactose; D-Galactose; D Galactosamine C6H13NO5; D-Galactarate; D-Galactonate; L-Galactonate; Galactitol; D-Galacturonate; D-Glucosamine 6-phosphate; D-Glucosamine; Gamma-butyrobetaine; GDP; D-Glucose; Alpha D-glucose; D Gluconate; D-Gluconate; D-Glucarate; D-Glucuronate 1-phosphate; D-Glucuronate; L-Glutamine; L-Glutamate; Gly asn L; Gly asp L; Gly-Cys; Glycine; Gly-Gln; Gly glu L; Gly-Leu; Gly-Met; Gly-Phe; Gly pro L C7H12N2O3; Gly-Tyr; D-Glyceraldehyde; Glycine betaine; Glycerol 2-phosphate; Glycerol 3-phosphate; (R)-Glycerate; Glycerol; Glycolate; L glycinylglutamine; L glycinylglutamate; Glycylglycine; Glycine-glycine-glutamine tripeptide; L Glycinylmethionine; Glycylphenylalanine; L glycinylserine; GMP; Guanosine; Reduced glutathione; GTP; Guanine; L-gulonate; Hydrogen; Hydrogen peroxide; H2O; Hydrogen sulfide; H+; Hydroxylamine; Bicarbonate; Hexadecanoate (n-C16:0); Hexadecenoate (n-C16:1); Mercury charged 2; 3-[(3aS,4S,5R,7aS)-5-hydroxy-7a-methyl-1-oxo-octahydro-1H-indene-4-carboxylate; L-Histidine; L histidinylglycine; L histidinylhistidine; L-Homoserine; Hydroquinone; Hexanoate (n-C6:0); Hypoxanthine; Isobutyrate; Isocitrate; Indole 3 acetaldehyde; L-Idonate; L-Isoleucine; IMP; Indole; Myo-Inositol; Inosine; Isethionic acid; Potassium; D-Lactate; L-Lactate; Lactose; L-Leucine; Leucylleucine; Lipoate; D-Lysine; L-Lysine; Lysine-glutamine-glycine tripeptide; L-Lyxose; M-Xylene; Alpha Methyl D glucoside; D-Malate; L-Malate; Maltose; Maltoheptaose; Maltohexaose; Maltopentaose; Maltotriose; Maltotetraose; D-Mannose 1-phosphate; D-Mannose 6-phosphate; D-Mannose; 2(alpha-D-Mannosyl)-D-glycerate; Beta Methylglucoside; Melibiose; Methanol; Met L ala L C8H16N2O3S.

Boundary reactions, extracellular space, both ways: D-Methionine; L-Methionine; 1-O-methyl-Beta-D-glucuronate; L methionine R oxide; L Methionine S oxide; L-methionine-R-sulfoxide; L-Methionine Sulfoxide; Magnesium; S-Methyl-L-methionine; Manganese; D-Mannitol 1-phosphate; D-Mannitol; Molybdate; Methanesulfonate; (2R,4S)-2-methyl-2,3,3,4-tetrahydroxytetrahydrofuran; Nitrogen; Nitrous oxide; Sodium; Nicotinate; Ammonium; Nickel; NMN; Nitrite; Nitrate; Nitric oxide; Novobiocin; O2; Superoxide anion; Oxaloacetate; Octadecanoate (n-C18:0); Octadecenoate (n-C18:1); Octanoate (n-C8:0); Ornithine; Orotate; Oxalate; P-methyltoluene; Phenylacetic acid; Phenylacetaldehyde; Phenethylamine; Penicillin G C16H18N2O4S; Phosphoenolpyruvate; L-Phenylalanine; Protoheme; Phosphate; Pimelate; (R)-Pantothenate; Propionate (n-C3:0); Propanoyl phosphate; Phosphonate; 1-Propanol; Phenylpropanoate; Phosphonate; L-Proline; L-Prolinylglycine; Proline-histidine-glutamine tripeptide; O-Phospho-L-serine; Pseudouridine; Pentanoate; Putrescine; Pyridoxamine; Pyridoxal; Pyridoxine; Pyoverdine P putida specific; Pyruvate; Quinate; Alpha-D-Ribose 5-phosphate; Raffinose; D-Ribose; Riboflavin C17H20N4O6; L-Rhamnose; N Ribosylnicotinamide; Sulfur; Salmochelin-S2-Fe-III; Salmochelin-S4; Salmochelin-S4-Fe-III; Salmochelin-SX; Salicin; D-Sorbitol; Selenate; D-Serine; L-Serine; Serine-glutamine-glycine tripeptide; Siroheme; Shikimate; Selenite; Sulfite; Sulfate; Spermidine; Staphyloferrin B; Succinate; Sucrose; Sulfoacetate; D-Tagatose; D-tartrate; L-tartrate; Taurine; Thiocyanate; Tetrathionate; Thiamin; L-Threonine; L-Threonine O-3-phosphate; Thymine; Thymidine; Trimethylamine; Trimethylamine N-oxide; 2 4 6 Trinitrotoluene; Toluene; Trehalose; L-Tryptophan; Thiosulfate; Tetradecanoate (n-C14:0); Tetradecenoate (n-C14:1); Tetracycline; Tyramine; L-Tyrosine; Phosphotyrosine; UDP-N-acetyl-3-O-(1-carboxyvinyl)-D-glucosamine; UDP-N-acetyl-D-glucosamine; UDP-N-acetyl-D-galactosamine; UDPglucose; UDPgalactose; UDP-D-glucuronate; UMP; Uracil; Urate; Urea; Uridine; L-Valine; Vanillin; Vanillate; Xanthine; Xanthosine 5'-phosphate; Xanthosine; D-Xylose; Xylan (4 backbone units, 1 glcur side chain); Xylobiose; L-Xylulose; Zinc.

Boundary reactions, cytosol, leaves the system: 2-Octaprenyl-6-hydroxyphenol; P-Cresol; 5'-deoxyribose; Aminoacetaldehyde; S-Adenosyl-4-methylthio-2-oxobutanoate; Heme O C49H56FeN4O5; Lipoate (protein bound); Siroheme.